Alanine, aspartate and glutamate metabolism in Mycobacterium kansasii
Subsystem of 1768.0 (lanl/friendlyNets), a genome-scale metabolic model of Mycobacterium kansasii. It holds 20 reactions and 25 genes.
The model file names no subsystems; reactions are grouped by the subsystem or pathway that their identifiers have in BiGG, VMH, KEGG or MetaCyc, so a group may be only a fragment of its pathway.

1. Carbon-dioxide:ammonia ligase (ADP-forming,carbamate-phosphorylating), EC 6.3.4.16, 6.3.4.16-
   H2O + 2 ATP + CO2 + NH3 -> Carbamoylphosphate + 2 ADP + Phosphate + 3 H+  (cytosol)
   Genes: WP_023373829.1

2. L-Alanine:NAD+ oxidoreductase (deaminating), EC 1.4.1.1
   H2O + NAD + L-Alanine <-> NADH + NH3 + Pyruvate + H+  (cytosol)
   Genes: WP_023370702.1

3. L-Alanine:2-oxoglutarate aminotransferase, EC 2.6.1.2
   2-Oxoglutarate + L-Alanine <-> Pyruvate + L-Glutamate  (cytosol)
   Genes: WP_036394632.1

4. L-glutamine:D-fructose-6-phosphate isomerase (deaminating), EC 2.6.1.16
   L-Glutamine + D-fructose-6-phosphate <-> D-Glucosamine phosphate + L-Glutamate  (cytosol)
   Genes: WP_023371117.1

5. L-Glutamate:NAD+ oxidoreductase (deaminating), EC 1.4.1.2, 1.4.1.3, 1.4.1.4
   H2O + NAD + L-Glutamate <-> NADH + NH3 + 2-Oxoglutarate + H+  (cytosol)
   Genes: WP_023365928.1

6. 4-Aminobutanoate:2-oxoglutarate aminotransferase, EC 2.6.1.19
   2-Oxoglutarate + GABA <-> 4-Oxobutanoate + L-Glutamate  (cytosol)
   Genes: WP_023372936.1

7. L-Glutamate:ammonia ligase (ADP-forming), EC 6.3.1.2
   ATP + NH3 + L-Glutamate -> ADP + Phosphate + L-Glutamine + H+  (cytosol)
   Genes: WP_023364968.1 or WP_023364976.1

8. L-aspartate:L-glutamine amido-ligase (AMP-forming), EC 6.3.5.4
   L-Glutamine + H2O + ATP + L-Aspartate -> L-Asparagine + PPi + AMP + L-Glutamate + 2 H+  (cytosol)
   Genes: WP_023364910.1

9. L-Glutamate:NADP+ oxidoreductase (deaminating), EC 1.4.1.3, 1.4.1.4
   H2O + NADP + L-Glutamate <-> NADPH + NH3 + 2-Oxoglutarate + H+  (cytosol)
   Genes: WP_023368911.1 or WP_023368910.1

10. L-Aspartate:2-oxoglutarate aminotransferase, EC 2.6.1.1
   2-Oxoglutarate + L-Aspartate <-> L-Glutamate + Oxaloacetate  (cytosol)
   Genes: WP_042312308.1 or WP_083110385.1 or WP_230589261.1 or WP_023372335.1

11. L-glutamate 1-carboxy-lyase (4-aminobutanoate-forming), EC 4.1.1.15
   L-Glutamate + H+ -> CO2 + GABA  (cytosol)
   Genes: WP_023371123.1

12. L-Glutamate:NADP+ oxidoreductase (transaminating), EC 1.4.1.13
   NADP + 2 L-Glutamate <-> NADPH + 2-Oxoglutarate + L-Glutamine + H+  (cytosol)
   Genes: WP_023368910.1 and WP_023368911.1

13. L-Glutamine amidohydrolase, EC 3.5.1.2, 3.5.1.38, 6.3.5.4
   H2O + L-Glutamine -> NH3 + L-Glutamate  (cytosol)
   Genes: WP_023373117.1 or WP_023365841.1 or WP_023373119.1

14. (S)-1-pyrroline-5-carboxylate:NADP+ oxidoreductase, EC 1.5.1.12
   2 H2O + NADP + 1-Pyrroline-5-carboxylate <-> NADPH + L-Glutamate + H+  (cytosol)
   Genes: WP_023366574.1

15. L-glutamine:D-fructose-6-phosphate isomerase (deaminating), EC 2.6.1.16
   6-O-phosphonato-beta-D-fructofuranose + L-Glutamine -> L-Glutamate + D-Glucosamine phosphate  (cytosol)

16. L-Asparagine amidohydrolase, EC 3.5.1.1, 3.5.1.38
   H2O + L-Asparagine -> NH3 + L-Aspartate  (cytosol)
   Genes: WP_172836651.1

17. L-Aspartic acid:oxygen oxidoreductase (deaminating), EC 1.4.3.16, 1.4.3.2
   H2O + O2 + L-Aspartate -> NH3 + H2O2 + Oxaloacetate  (cytosol)
   Genes: WP_023373605.1

18. L-Citrulline:L-aspartate ligase (AMP-forming), EC 6.3.4.5
   ATP + L-Aspartate + Citrulline -> PPi + AMP + 2 H+ + L-Argininosuccinate  (cytosol)
   Genes: WP_023373763.1

19. 2-(Nomega-L-arginino)succinate arginine-lyase (fumarate-forming), EC 4.3.2.1
   L-Argininosuccinate <-> L-Arginine + Fumarate  (cytosol)
   Genes: WP_023373765.1

20. Succinate-semialdehyde:NAD+ oxidoreductase, EC 1.2.1.16, 1.2.1.24
   H2O + NAD + 4-Oxobutanoate -> NADH + Succinate + 2 H+  (cytosol)
   Genes: WP_023369768.1